Cardiolipin Biosynthesis CL(18:2(9Z,12Z)/18:0/22:5(7Z,10Z,13Z,16Z,19Z)/18:2(9Z,12Z)) (SMP0029329, PW030206)

Organism: Homo sapiens
Category: Metabolic

Description
Cardiolipin (CL) is an important component of the inner mitochondrial membrane where it constitutes about 20% of the total lipid composition. It is essential for the optimal function of numerous enzymes that are involved in mitochondrial energy metabolism. (Wikipedia) Cardiolipin biosynthesis occurs mainly in the mitochondria, but there also exists an alternative synthesis route for CDP-diacylglycerol that takes place in the endoplasmic reticulum. This second route may supplement this pathway. All membrane-localized enzymes are coloured dark green in the image. First, dihydroxyacetone phosphate (or glycerone phosphate) from glycolysis is used by the cytosolic enzyme glycerol-3-phosphate dehydrogenase [NAD(+)] to synthesize sn-glycerol 3-phosphate. Second, the mitochondrial outer membrane enzyme glycerol-3-phosphate acyltransferase esterifies an acyl-group to the sn-1 position of sn-glycerol 3-phosphate to form 1-acyl-sn-glycerol 3-phosphate (lysophosphatidic acid or LPA). Third, the enzyme 1-acyl-sn-glycerol-3-phosphate acyltransferase converts LPA into phosphatidic acid (PA or 1,2-diacyl-sn-glycerol 3-phosphate) by esterifying an acyl-group to the sn-2 position of the glycerol backbone. PA is then transferred to the inner mitochondrial membrane to continue cardiolipin synthesis. Fourth, magnesium-dependent phosphatidate cytidylyltransferase catalyzes the conversion of PA into CDP-diacylglycerol. Fifth, CDP-diacylglycerol--glycerol-3-phosphate 3-phosphatidyltransferase synthesizes phosphatidylglycerophosphate (PGP). Sixth, phosphatidylglycerophosphatase and protein-tyrosine phosphatase dephosphorylates PGP to form phosphatidylglycerol (PG). Last, cardiolipin synthase catalyzes the synthesis of cardiolipin by transferring a phosphatidyl group from a second CDP-diacylglycerol to PG. It requires a divalent metal cation cofactor.

Proteins
Phosphatidate cytidylyltransferase 2 (CDS2, O95674); Cardiolipin synthase (CRLS1, Q9UJA2); CDP-diacylglycerol--glycerol-3-phosphate 3-phosphatidyltransferase, mitochondrial (PGS1, Q32NB8); Glycerol-3-phosphate acyltransferase 1, mitochondrial (GPAM, Q9HCL2); Glycerol-3-phosphate dehydrogenase [NAD(+)], cytoplasmic (GPD1, P21695); Phosphatidylglycerophosphatase and protein-tyrosine phosphatase 1 (PTPMT1, Q8WUK0); 1-acyl-sn-glycerol-3-phosphate acyltransferase epsilon (AGPAT5, Q9NUQ2)

Metabolites
CDP-DG(18:2(9Z,12Z)/18:0); CDP-DG(22:5(7Z,10Z,13Z,16Z,19Z)/18:2(9Z,12Z)); CL(18:2(9Z,12Z)/18:0/22:5(7Z,10Z,13Z,16Z,19Z)/18:2(9Z,12Z)); Coenzyme A; Cytidine monophosphate; Cytidine triphosphate; Dihydroxyacetone phosphate; Glycerol 3-phosphate; Hydrogen Ion; LPA(18:2(9Z,12Z)/0:0); Linoleoyl-CoA; NAD; NADH; PA(18:2(9Z,12Z)/18:0); PG(18:2(9Z,12Z)/18:0); PGP(18:2(9Z,12Z)/18:0); Phosphate; Pyrophosphate; Stearoyl-CoA; Water

Reactions
1. NADH + Dihydroxyacetone phosphate + Hydrogen Ion => NAD + Glycerol 3-phosphate; enzyme: Glycerol-3-phosphate dehydrogenase [NAD(+)], cytoplasmic (GPD1)
2. Linoleoyl-CoA + Glycerol 3-phosphate => Coenzyme A + LPA(18:2(9Z,12Z)/0:0); enzyme: Glycerol-3-phosphate acyltransferase 1, mitochondrial (GPAM)
3. Stearoyl-CoA + LPA(18:2(9Z,12Z)/0:0) => Coenzyme A + PA(18:2(9Z,12Z)/18:0); enzyme: 1-acyl-sn-glycerol-3-phosphate acyltransferase epsilon (AGPAT5)
4. Cytidine triphosphate + PA(18:2(9Z,12Z)/18:0) => CDP-DG(18:2(9Z,12Z)/18:0) + Pyrophosphate; enzyme: Phosphatidate cytidylyltransferase 2 (CDS2); EC 2.7.7.41
5. CDP-DG(18:2(9Z,12Z)/18:0) + Glycerol 3-phosphate => Cytidine monophosphate + PGP(18:2(9Z,12Z)/18:0); enzyme: CDP-diacylglycerol--glycerol-3-phosphate 3-phosphatidyltransferase, mitochondrial (PGS1); EC 2.7.8.5
6. Water + PGP(18:2(9Z,12Z)/18:0) => PG(18:2(9Z,12Z)/18:0) + Phosphate; enzyme: Phosphatidylglycerophosphatase and protein-tyrosine phosphatase 1 (PTPMT1)
7. CDP-DG(22:5(7Z,10Z,13Z,16Z,19Z)/18:2(9Z,12Z)) + PG(18:2(9Z,12Z)/18:0) => Cytidine monophosphate + CL(18:2(9Z,12Z)/18:0/22:5(7Z,10Z,13Z,16Z,19Z)/18:2(9Z,12Z)); enzyme: Cardiolipin synthase (CRLS1)

Linked pathways
Glycolysis via Dihydroxyacetone phosphate

References
PMID 16678169, PMID 21173190, PMID 22409430, PMID 18238778, PMID 16460752, PMID 24549054, PMID 7772607, PMID 14702039, PMID 17974005